Pathway: Inositol phosphate metabolism - Achromobacter xylosoxidans NH44784-1996
KEGG pathway axo00562
Organism: Achromobacter xylosoxidans NH44784-1996 (Prokaryotes > Bacteria > Betaproteobacteria > Achromobacter)
Genes are placed on KEGG's reference pathway by orthology. The organism may not use every step.
Class: Metabolism > Carbohydrate metabolism

Reactions:
- 1D-myo-Inositol 3-phosphate => myo-Inositol. 1D-myo-Inositol 3-phosphate + H2O <=> myo-Inositol + Orthophosphate (R01187, EC 3.1.3.25). Catalysed by myo-inositol-1(or 4)-monophosphatase: NH44784_013161, NH44784_061861.
- 1-Phosphatidyl-D-myo-inositol => Inositol 1-phosphate. 1-Phosphatidyl-D-myo-inositol + H2O <=> Inositol 1-phosphate + 1,2-Diacyl-sn-glycerol (R03332, EC 3.1.4.3). Catalysed by phospholipase C: NH44784_000881.
- Inositol 1-phosphate => myo-Inositol. Inositol 1-phosphate + H2O <=> myo-Inositol + Orthophosphate (R01185, EC 3.1.3.25). Catalysed by myo-inositol-1(or 4)-monophosphatase: NH44784_013161, NH44784_061861.
- myo-Inositol 4-phosphate => myo-Inositol. myo-Inositol 4-phosphate + H2O <=> myo-Inositol + Orthophosphate (R01186, EC 3.1.3.25). Catalysed by myo-inositol-1(or 4)-monophosphatase: NH44784_013161, NH44784_061861.
